Pantothenate and CoA biosynthesis in Loigolactobacillus coryniformis subsp. coryniformis CECT 5711
Subsystem of Lactobacillus coryniformis subsp. coryniformis CECT 5711 (Tjmoutinho/Lactobacillus), a genome-scale metabolic model of Loigolactobacillus coryniformis subsp. coryniformis CECT 5711. It holds 13 reactions and 9 genes.
The model file names no subsystems; reactions are grouped by the subsystem or pathway that their identifiers have in BiGG, VMH, KEGG or MetaCyc, so a group may be only a fragment of its pathway.

reaction | equation | compartment | EC | gene rule | PMID
rxn06023_c: CoA:apo-[acyl-carrier-protein] pantetheinephosphotransferase | CoA + apo-ACP <-> Adenosine 3-5-bisphosphate + ACP | cytosol | 2.7.8.-, 2.7.8.7 | 1185325_._3_._peg_._1027 | -
rxn12510_c: ATP:pantothenate 4'-phosphotransferase | ATP + PAN <-> ADP + H+ + 4-phosphopantothenate | cytosol | 2.7.1.33 | 1185325_._3_._peg_._1457 or 1185325_._3_._peg_._1457 | -
rxn09177_c: (R)-4'-Phosphopantothenate:L-cysteine ligase | CTP + L-Cysteine + 4-phosphopantothenate -> PPi + CMP + 2 H+ + (R)-4'-Phosphopantothenoyl-L-cysteine | cytosol | 6.3.2.5 | 1185325_._3_._peg_._358 | -
rxn03047_c: ATP:pantothenate 4'-phosphotransferase | ATP + N-Pantothenoylcysteine <-> ADP + H+ + (R)-4'-Phosphopantothenoyl-L-cysteine | cytosol | 2.7.1.33 | 1185325_._3_._peg_._1457 | -
rxn02341_c: N-[(R)-4'-Phosphopantothenoyl]-L-cysteine carboxy-lyase | H+ + (R)-4'-Phosphopantothenoyl-L-cysteine -> CO2 + Phosphopantetheine | cytosol | 4.1.1.36 | 1185325_._3_._peg_._358 and 1185325_._3_._peg_._358 | -
rxn02175_c: ATP:pantetheine-4'-phosphate adenylyltransferase | ATP + Phosphopantetheine <-> PPi + Dephospho-CoA | cytosol | 2.7.7.3 | 1185325_._3_._peg_._604 | -
rxn00100_c: ATP:dephospho-CoA 3'-phosphotransferase | ATP + Dephospho-CoA -> ADP + CoA + H+ | cytosol | 2.7.1.24 | 1185325_._3_._peg_._1914 | -
rxn02128_c: ATP:pantothenate 4'-phosphotransferase | ATP + Pantetheine <-> ADP + H+ + Phosphopantetheine | cytosol | 2.7.1.33, 2.7.1.34 | 1185325_._3_._peg_._1457 | -
rxn12512_c: (R)-4'-Phosphopantothenate:L-cysteine ligase | ATP + L-Cysteine + 4-phosphopantothenate -> PPi + AMP + 2 H+ + (R)-4'-Phosphopantothenoyl-L-cysteine | cytosol | 6.3.2.5, 6.3.2.51 | 1185325_._3_._peg_._358 | -
rxn01790_c: (R)-Pantoate:NADP+ 2-oxidoreductase | NADP + Pantoate <-> NADPH + H+ + 2-Dehydropantoate | cytosol | 1.1.1.169 | 1185325_._3_._peg_._39 or 1185325_._3_._peg_._39 | -
rxn00912_c: 5,10-Methylenetetrahydrofolate:3-methyl-2-oxobutanoate hydroxymethyltransferase | H2O + 3-Methyl-2-oxobutanoate + 5-10-Methylenetetrahydrofolate <-> Tetrahydrofolate + 2-Dehydropantoate | cytosol | 2.1.2.11 | 1185325_._3_._peg_._1496 | -
rxn02186_c: 2,3-Dihydroxy-3-methylbutanoate:NADP+ oxidoreductase (isomerizing) | NADPH + H+ + ALCTT -> NADP + 2,3-Dihydroxy-isovalerate | cytosol | 1.1.1.86 | - | -
rxn00898_c: 2,3-Dihydroxy-3-methylbutanoate hydro-lyase | 2,3-Dihydroxy-isovalerate -> H2O + 3-Methyl-2-oxobutanoate | cytosol | 4.2.1.9 | 1185325_._3_._peg_._2207 or 1185325_._3_._peg_._956 | -

Genes: 1185325_._3_._peg_._358, 1185325_._3_._peg_._2207, 1185325_._3_._peg_._956, 1185325_._3_._peg_._1914, 1185325_._3_._peg_._604, 1185325_._3_._peg_._1027, 1185325_._3_._peg_._1457, 1185325_._3_._peg_._39, 1185325_._3_._peg_._1496